Organism: Rattus norvegicus
Category: Metabolic

Description
A triglyceride (TG, triacylglycerol, TAG, or triacylglyceride) is an ester derived from glycerol and three fatty acids. Triglycerides are the main constituents of body fat in humans and other animals, as well as vegetable fat. They are also present in the blood to enable the bidirectional transference of adipose fat and blood glucose from the liver, and are a major component of human skin oils (Wikipedia). De novo biosynthesis of triglycerides is also known as the phosphatidic acid pathway, and it is mainly associated with the liver and adipose tissue. All membrane-localized enzymes are coloured dark green in the image. First, dihydroxyacetone phosphate (or glycerone phosphate) from glycolysis is used by the cytosolic enzyme glycerol-3-phosphate dehydrogenase [NAD(+)] to synthesize sn-glycerol 3-phosphate. Second, the mitochondrial outer membrane enzyme glycerol-3-phosphate acyltransferase esterifies an acyl-group to the sn-1 position of sn-glycerol 3-phosphate to form 1-acyl-sn-glycerol 3-phosphate (lysophosphatidic acid or LPA). The next three steps are localized to the endoplasmic reticulum membrane. The enzyme 1-acyl-sn-glycerol-3-phosphate acyltransferase converts LPA into phosphatidic acid (1,2-diacyl-sn-glycerol 3-phosphate) by esterifying an acyl-group to the sn-2 position of the glycerol backbone. Next, magnesium-dependent phosphatidate phosphatase catalyzes the conversion of phosphatidic acid into diacylglycerol. Last, the enzyme diacylglycerol O-acyltransferase synthesizes triacylglycerol from diacylglycerol and a fatty acyl-CoA.

Steps
1. NADH + Dihydroxyacetone phosphate + Hydrogen Ion => NAD + Glycerol 3-phosphate; catalysed by Glycerol-3-phosphate dehydrogenase [NAD(+)], cytoplasmic (Gpd1l)
2. Decanoyl-CoA + Glycerol 3-phosphate => Coenzyme A + LPA(10:0/0:0); catalysed by Glycerol-3-phosphate acyltransferase 2, mitochondrial (Gpat2)
3. Transport: LPA(10:0/0:0) [Mitochondrial Outer Membrane] => LPA(10:0/0:0) [Endoplasmic Reticulum Membrane]
4. LPA(10:0/0:0) + Pentadecanoyl-CoA => Coenzyme A + PA(10:0/15:0); catalysed by 1-acylglycerol-3-phosphate O-acyltransferase 1
5. PA(10:0/15:0) + Water => DG(10:0/15:0/0:0) + Phosphate; catalysed by Lipin 2
6. DG(10:0/15:0/0:0) + Pentadecanoyl-CoA => Coenzyme A + TG(10:0/15:0/15:0); catalysed by Diacylglycerol O-acyltransferase (Dgat1)

Linked pathways
Glycolysis via Dihydroxyacetone phosphate

Proteins
Glycerol-3-phosphate dehydrogenase [NAD(+)] (Gpd1l, D3ZAP9); Glycerol-3-phosphate acyltransferase 2, mitochondrial (Gpat2, D3ZI76); 1-acylglycerol-3-phosphate O-acyltransferase 1; Lipin 2; Diacylglycerol O-acyltransferase 1 (Dgat1, Q9ERM3)

Metabolites
Coenzyme A; DG(10:0/15:0/0:0); Decanoyl-CoA; Dihydroxyacetone phosphate; Glycerol 3-phosphate; Hydrogen Ion; LPA(10:0/0:0); NAD; NADH; PA(10:0/15:0); Pentadecanoyl-CoA; Phosphate; TG(10:0/15:0/15:0); Water

Pathway: De Novo Triacylglycerol Biosynthesis TG(10:0/15:0/15:0) (SMP0104779, PW105820)